Path2Models BMID000000141546: Reactions with no subsystem (part 1 of 2)
Organism: Methanocaldococcus fervens (strain DSM 4213 / JCM 157852 / AG86)
272 reactions and 250 genes.

1. hydrogen:ferredoxin oxidoreductase (MNXR56779_i), EC 1.12.7.2, 1.12.99.-
   2 H(+) + reduced ferredoxin <-> oxidized ferredoxin + H2  (intracellular)
   Genes: MEFER_RS00005 or MEFER_RS00255 or MEFER_RS00260 or MEFER_RS00265 or MEFER_RS00270 or MEFER_RS00275 or ehbF or MEFER_RS00285 or MEFER_RS00615 or MEFER_RS00645 or MEFER_RS00650 or ehbP or MEFER_RS02930 or MEFER_RS04240 or MEFER_RS04980 or MEFER_RS05840 or ehaA or ehaB or MEFER_RS01595 or MEFER_RS01600 or MEFER_RS01605 or MEFER_RS01610 or MEFER_RS01615 or MEFER_RS01620 or MEFER_RS01625 or MEFER_RS01630 or MEFER_RS01635 or MEFER_RS01640 or MEFER_RS01645 or MEFER_RS01650 or MEFER_RS01655 or MEFER_RS01660 or vhuD or vhuA or vhuG or MetaCyc_GHUI_57_MONOMER

2. L-glutamate:ferredoxin oxidoreductase (deaminating) (MNXR61343_i), EC 1.4.7.1
   3 H(+) + NH4(+) + 2 reduced ferredoxin + 2-oxoglutarate <-> 2 oxidized ferredoxin + H2O + L-glutamate  (intracellular)
   Genes: MetaCyc_GHUI_218_MONOMER

3. MNXR61897_i, EC 2.1.1.-
   2 H(+) + CoA + CO(2) + 2 reduced ferredoxin + 5-methyltetrahydrosarcinapterin(4-) <-> 5,6,7,8-tetrahydrosarcinapterin + 2 oxidized ferredoxin + H2O + acetyl-CoA(4-)  (intracellular)
   Genes: MetaCyc_GHUI_205_MONOMER or MetaCyc_GHUI_839_MONOMER or MetaCyc_GHUI_840_MONOMER

4. Tetrahydrosarcinapterin + Acetyl-CoA <=> 5-Methyl-H4SPT + CoA + CO (R10219_i), EC 2.3.1.-
   5,6,7,8-tetrahydrosarcinapterin + acetyl-CoA(4-) <-> 5-methyltetrahydrosarcinapterin(4-) + CoA + carbon monoxide(1+)  (intracellular)
   Genes: cdhC or cdhB or cdhA or cdhD or acsC or MEFER_RS04485

5. MNXR62040_i, EC 2.1.1.-
   5,6,7,8-tetrahydrosarcinapterin + methyl-CoM(1-) <-> 5-methyltetrahydrosarcinapterin(4-) + coenzyme M  (intracellular)

6. MNXR62710_i, EC 2.1.1.245
   5,6,7,8-tetrahydrosarcinapterin + a [methyl-Co(III) corrinoid Fe-S protein] <-> 5-methyltetrahydrosarcinapterin(4-) + a [Co(I) corrinoid Fe-S protein]  (intracellular)
   Genes: MetaCyc_GHUI_205_MONOMER or MetaCyc_GHUI_839_MONOMER or MetaCyc_GHUI_840_MONOMER

7. MNXR61853_i, EC 2.3.1.169
   CoA + a [methyl-Co(III) corrinoid Fe-S protein] + carbon monoxide <-> acetyl-CoA(4-) + a [Co(I) corrinoid Fe-S protein]  (intracellular)
   Genes: MetaCyc_GHUI_205_MONOMER or MetaCyc_GHUI_839_MONOMER or MetaCyc_GHUI_840_MONOMER or MetaCyc_GHUI_1418_MONOMER or MetaCyc_GHUI_203_MONOMER

8. MNXR20546_i, EC 2.1.1.258
   5-methyltetrahydrofolate(2-) + a [Co(I) corrinoid Fe-S protein] <-> (6S)-5,6,7,8-tetrahydrofolate + a [methyl-Co(III) corrinoid Fe-S protein]  (intracellular)

9. R09093 (MNXR18591_i)
   (6R)-5,10-methylenetetrahydrofolate + H2O <-> formaldehyde + (6S)-5,6,7,8-tetrahydrofolate  (intracellular)

10. Acetyl-CoA:carbon-dioxide ligase (ADP-forming) (MNXR48676_i), EC 6.4.1.2
   acetyl-CoA(4-) + Carboxybiotin-carboxyl-carrier protein <-> malonyl-CoA(5-) + Holo-[carboxylase]  (intracellular)
   Genes: MEFER_RS02900

11. biotin-carboxyl-carrier-protein:carbon-dioxide ligase (ADP-forming) (MNXR48675_i), EC 6.3.4.14
   ATP + bicarbonate + Holo-[carboxylase] <-> Carboxybiotin-carboxyl-carrier protein + ADP + phosphate  (intracellular)
   Genes: MEFER_RS02900

12. pyruvate:NAD+ 2-oxidoreductase (CoA-acetylating) (MNXR4132_i), EC 1.2.1.-, 1.2.1.51, 1.2.4.1, 1.8.1.4, 2.3.1.12
   CoA + pyruvate + NAD(+) <-> NADH(2-) + CO(2) + acetyl-CoA(4-)  (intracellular)
   Genes: MEFER_RS01225 or porB or porA or porD or MEFER_RS04505

13. MNXR62028_i, EC 2.3.1.9
   CoA + 2-methylacetoacetyl-CoA(4-) <-> acetyl-CoA(4-) + propanoyl-CoA  (intracellular)
   Genes: MetaCyc_GHUI_1528_MONOMER

14. MNXR62625_i, EC 2.3.1.9
   CoA + β-ketovaleryl-CoA <-> acetyl-CoA(4-) + propanoyl-CoA  (intracellular)
   Genes: MetaCyc_GHUI_1528_MONOMER

15. MNXR61851_i, EC 2.3.1.9
   CoA + acetoacetyl-CoA <-> 2 acetyl-CoA(4-)  (intracellular)
   Genes: MetaCyc_GHUI_1528_MONOMER

16. MNXR61978_i, EC 2.3.1.48
   acetyl-CoA(4-) + MNXM94345_i <-> an acetylated histone + CoA  (intracellular)
   Genes: MetaCyc_GHUI_1189_MONOMER

17. MNXR24111_i, EC 2.3.1.12
   CoA + a [pyruvate dehydrogenase E2 protein] N6-S-acetyldihydrolipoyl-L-lysine <-> a [pyruvate dehydrogenase E2 protein] N6-dihydrolipoyl-L-lysine + acetyl-CoA(4-)  (intracellular)

18. MNXR24110_i, EC 1.8.1.4
   H(+) + NADH(2-) + a [pyruvate dehydrogenase E2 protein] N6-lipoyl-L-lysine <-> a [pyruvate dehydrogenase E2 protein] N6-dihydrolipoyl-L-lysine + NAD(+)  (intracellular)

19. 2-Oxoglutarate dehydrogenase complex (MNXR595_i), EC 1.2.1.52, 1.2.4.2, 1.8.1.4, 2.3.1.61
   CoA + 2-oxoglutarate + NAD(+) <-> NADH(2-) + CO(2) + succinyl-CoA(5-)  (intracellular)
   Genes: MEFER_RS00685 or MEFER_RS01225 or MEFER_RS02515 or MEFER_RS03935 or MEFER_RS03940

20. 2-oxoglutarate:[dihydrolipoyllysine-residue succinyltransferase]-lipoyllysine 2-oxidoreductase (decarboxylating, acceptor-succinylating) (MNXR48458_i), EC 1.2.4.2
   2 H(+) + 2-oxoglutarate + Enzyme N6-(lipoyl)lysine <-> CO(2) + [Dihydrolipoyllysine-residue succinyltransferase] S-succinyldihydrolipoyllysine  (intracellular)
   Genes: MEFER_RS00685 or MEFER_RS01225 or MEFER_RS02515 or MEFER_RS03935 or MEFER_RS03940

21. R09094 (MNXR55423_i)
   H(+) + formate <-> CO(2) + H2  (intracellular)
   Genes: MEFER_RS03285 or MEFER_RS03290 or MEFER_RS05110 or MetaCyc_GHUI_666_MONOMER

22. (1R,2S)-1-hydroxybutane-1,2,4-tricarboxylate:NAD+ oxidoreductase (decarboxylating) (MNXR55811_i), EC 1.1.1.87
   H(+) + oxalo-glutarate <-> CO(2) + 2-oxoadipate(2-)  (intracellular)
   Genes: aksF

23. RXN-13158.c (MNXR5662_i), EC 1.1.1.85
   NAD(+) + (2R,3S)-3-isopropylmalate(2-) <-> NADH(2-) + CO(2) + 4-methyl-2-oxopentanoate  (intracellular)
   Genes: leuB or MetaCyc_GHUI_986_MONOMER

24. MNXR63289_i
   H(+) + 2-acetyllactate + an oxidized electron acceptor <-> CO(2) + butane-2,3-dione + AH2  (intracellular)

25. succinate:acceptor oxidoreductase (MNXR56677_i), EC 1.3.99.1
   AH2 + fumarate(2-) <-> succinate(2-) + an oxidized electron acceptor  (intracellular)
   Genes: tfrB or tfrA or MetaCyc_GHUI_398_MONOMER

26. MNXR62090_i
   H(+) + AH2 + 2-(sulfomethyl)thiazolidine-4-carboxylate <-> sulfoethylcysteine + an oxidized electron acceptor  (intracellular)

27. NADH:acceptor oxidoreductase (MNXR56309_i), EC 1.6.99.3, 1.6.99.5
   H(+) + NADH(2-) + an oxidized electron acceptor <-> AH2 + NAD(+)  (intracellular)
   Genes: MetaCyc_GHUI_338_MONOMER

28. hydrogen:(acceptor) oxidoreductase (MNXR57817_i), EC 1.12.1.2, 1.12.2.1, 1.12.99.6
   AH2 <-> an oxidized electron acceptor + H2  (intracellular)
   Genes: MetaCyc_GHUI_57_MONOMER

29. MNXR62132_i
   2 H(+) + 5,6,7,8-tetrahydromethanopterin(3-) + 2 an oxidized electron acceptor <-> 2 AH2 + dihydromethanopterin  (intracellular)

30. MNXR58298_i, EC 1.2.99.2
   H2O + carbon monoxide + an oxidized electron acceptor <-> CO(2) + AH2  (intracellular)
   Genes: MetaCyc_GHUI_206_MONOMER

31. ammonia:acceptor oxidoreductase (MNXR56715_i), EC 1.7.99.1
   AH2 + hydroxylamine <-> NH4(+) + H2O + an oxidized electron acceptor  (intracellular)
   Genes: MetaCyc_GHUI_1072_MONOMER

32. formate:acceptor oxidoreductase (MNXR57340_i), EC 1.1.99.33
   H(+) + formate + an oxidized electron acceptor <-> CO(2) + AH2  (intracellular)
   Genes: MetaCyc_GHUI_666_MONOMER

33. MNXR63219_i
   H(+) + a 2(R)-hydroperoxy fatty acid <-> CO(2) + H2O + fatty aldehyde  (intracellular)

34. MNXR9219_i, EC 2.1.1.196
   2 H(+) + S-adenosyl-L-methionine + cobalt-precorrin-7 <-> CO(2) + S-adenosyl-L-homocysteine + cobalt-precorrin-8x  (intracellular)
   Genes: MetaCyc_GHUI_599_MONOMER

35. MNXR37818_i
   cobalt-precorrin-8x <-> cobyrinate  (intracellular)
   Genes: MetaCyc_GHUI_778_MONOMER

36. MNXR63614_i, EC 6.3.5.11
   2 H2O + 2 ATP + 2 L-glutamine zwitterion + cobyrinate <-> 3 H(+) + 2 ADP + 2 L-glutamate + 2 phosphate + cob(II)yrinic acid a,c diamide(4-)  (intracellular)
   Genes: MetaCyc_GHUI_145_MONOMER or MetaCyc_GHUI_365_MONOMER or MetaCyc_GHUI_410_MONOMER or MetaCyc_GHUI_627_MONOMER or MetaCyc_GHUI_941_MONOMER or MetaCyc_GHUI_1406_MONOMER or MetaCyc_GHUI_1407_MONOMER

37. MNXR62101_i, EC 1.16.8.1
   3 H(+) + flavin mononucleotide + 2 cob(I)yrinate a,c-diamide <-> FMNH2 + 2 cob(II)yrinic acid a,c diamide(4-)  (intracellular)

38. MNXR23444_i, EC 1.14.99.40
   H(+) + NADH(2-) + FMNH2 + dioxygen <-> 5,6-dimethylbenzimidazole + D-erythrose 4-phosphate(2-) + unknown + NAD(+)  (intracellular)

39. (1R,2S)-1-hydroxybutane-1,2,4-tricarboxylate:NAD+ oxidoreductase (decarboxylating) (MNXR55626_i), EC 1.1.1.155, 1.1.1.87
   H(+) + NADH(2-) + oxalo-glutarate <-> NAD(+) + (1R,2S)-homoisocitrate  (intracellular)
   Genes: aksF

40. (R)-2-hydroxybutane-1,2,4-tricarboxylate hydro-lyase [(1R,2S)-1-hydroxybutane-1,2,4-tricarboxylate-forming] (MNXR8932_i), EC 4.2.1.114
   (1R,2S)-homoisocitrate <-> (2R)-homocitrate  (intracellular)
   Genes: hacB or hacA

41. MNXR37261_i, EC 1.14.13.83
   H2O + NAD(+) + precorrin-3B <-> H(+) + NADH(2-) + precorrin-3A(7-) + dioxygen  (intracellular)

42. MNXR22348_i
   NADH(2-) + H2O <-> (6S)-6beta-hydroxy-1,4,5,6-tetrahydronicotinamide adenine dinucleotide  (intracellular)

43. MNXR22349_i
   NADH(2-) + H2O <-> (6R)-6beta-hydroxy-1,4,5,6-tetrahydronicotinamide adenine dinucleotide  (intracellular)

44. Hydrogen:NAD+ oxidoreductase (MNXR56781_i), EC 1.12.1.2, 1.8.1.15
   H(+) + NADH(2-) <-> NAD(+) + H2  (intracellular)
   Genes: MetaCyc_GHUI_57_MONOMER

45. hydrogen:2-(2,3-dihydropentaprenyloxy)phenazine oxidoreductase (MNXR61038_i), EC 1.12.2.-, 1.12.98.3
   methanophenazine + H2 <-> dihydromethanophenazine  (intracellular)
   Genes: MetaCyc_GHUI_241_MONOMER

46. MNXR8196_i, EC 1.8.98.1
   methanophenazine + coenzyme M + coenzyme B(3-) <-> CoM-S-S-CoB(4-) + dihydromethanophenazine  (intracellular)
   Genes: MetaCyc_GHUI_1091_MONOMER or MetaCyc_GHUI_1163_MONOMER or MetaCyc_GHUI_1164_MONOMER

47. MNXR23058_i
   methanophenazine + a reduced cofactor F420 <-> dihydromethanophenazine + an oxidized factor F420  (intracellular)
   Genes: MetaCyc_GHUI_338_MONOMER

48. MNXR19297_i, EC 1.5.99.9
   H(+) + an oxidized factor F420 + 5,10-methylenetetrahydromethanopterin(3-) <-> a reduced cofactor F420 + 5,10-(methanylylidene)tetrahydromethanopterin(2-)  (intracellular)
   Genes: MetaCyc_GHUI_1299_MONOMER

49. MNXR20547_i, EC 1.5.99.11
   5-methyl-5,6,7,8-tetrahydromethanopterin + an oxidized factor F420 <-> a reduced cofactor F420 + 5,10-methylenetetrahydromethanopterin(3-)  (intracellular)
   Genes: MetaCyc_GHUI_1580_MONOMER

50. Coenzyme B:coenzyme M:methanophenazine oxidoreductase (MNXR36583_i), EC 1.8.98.1
   coenzyme M + Coenzyme B <-> CoM-S-S-CoB(4-)  (intracellular)
   Genes: hdrB or hdrC or hdrC or MEFER_RS01180

51. MNXR3450_i, EC 2.8.4.1
   methyl-CoM(1-) + coenzyme B(3-) <-> CoM-S-S-CoB(4-) + methane  (intracellular)
   Genes: MetaCyc_GHUI_963_MONOMER or MetaCyc_GHUI_966_MONOMER or MetaCyc_GHUI_967_MONOMER

52. Reduced ferredoxin:dinitrogen oxidoreductase (ATP-hydrolysing) (MNXR59109_i), EC 1.18.6.1
   H2 <-> 2 H(+) + 2 e(-)  (intracellular)
   Genes: MetaCyc_GHUI_241_MONOMER

53. MNXR64198_i
   thioredoxin <-> thioredoxin disulfide + 2 e(-)  (intracellular)

54. MNXR63926_i, EC 1.11.1.15
   thioredoxin + alkyl hydroperoxide <-> thioredoxin disulfide + H2O + a primary alcohol  (intracellular)
   Genes: MetaCyc_GHUI_1083_MONOMER

55. MNXR61450_i, EC 1.11.1.15
   [protein]-disulfide + H2O + a primary alcohol <-> alkyl hydroperoxide + 2 peptidyl-cysteine  (intracellular)
   Genes: MetaCyc_GHUI_1083_MONOMER

56. 2'-Deoxyribonucleoside triphosphate:oxydized-thioredoxin 2'-oxidoreductase (MNXR7456_i), EC 1.17.4.2
   thioredoxin + ribonucleoside triphosphate <-> thioredoxin disulfide + H2O + 2'-deoxyribonucleoside triphosphate  (intracellular)
   Genes: MetaCyc_GHUI_949_MONOMER

57. Deoxynucleoside triphosphate:DNA deoxynucleotidyltransferase (MNXR59141_i), EC 2.7.7.31, 2.7.7.49, 2.7.7.7
   2'-deoxyribonucleoside triphosphate + DNA <-> diphosphate(3-) + DNA  (intracellular)
   Genes: MetaCyc_GHUI_1128_MONOMER or MetaCyc_GHUI_1361_MONOMER or MetaCyc_GHUI_1513_MONOMER

58. MNXR61646_i, EC 3.1.21.4, 3.1.21.5
   H2O + DNA <-> a double stranded DNA with 5'-terminal phosphate  (intracellular)
   Genes: MetaCyc_GHUI_925_MONOMER

59. MNXR36856_i, EC 3.1.21.3
   ATP + DNA <-> ADP + a double stranded DNA with 5'-terminal phosphate + phosphate  (intracellular)
   Genes: MetaCyc_GHUI_253_MONOMER

60. MNXR61655_i, EC 3.1.26.4
   H2O + a RNA-DNA hybrid <-> DNA + a nucleoside monophosphate  (intracellular)
   Genes: MetaCyc_GHUI_1195_MONOMER

61. 5'-ribonucleotide phosphohydrolase (MNXR36394_i), EC 3.1.3.31, 3.1.3.5
   H2O + a nucleoside monophosphate <-> ribonucleoside + phosphate  (intracellular)
   Genes: MetaCyc_GHUI_817_MONOMER

62. MNXR62201_i, EC 6.1.1.27
   2 H(+) + ATP + O-phospho-L-serine + tRNA(Cys) <-> diphosphate(3-) + O-phospho-L-seryl-tRNACys + AMP  (intracellular)
   Genes: MetaCyc_GHUI_749_MONOMER

63. MNXR62202_i, EC 2.5.1.73
   H(+) + phosphate + L-cysteinyl-tRNA(Cys) <-> O-phospho-L-seryl-tRNACys + hydrogen sulfide  (intracellular)
   Genes: MetaCyc_GHUI_1004_MONOMER

64. MNXR63502_i, EC 2.7.7.75
   H(+) + ATP + molybdopterin(3-) <-> diphosphate(3-) + adenylyl-molybdopterin  (intracellular)
   Genes: MetaCyc_GHUI_189_MONOMER

65. adenylyl-molybdopterin:molybdate molybdate transferase (AMP-forming) (MNXR61222_i), EC 2.10.1.1
   H(+) + molybdic acid + adenylyl-molybdopterin <-> 3 H(+) + AMP + H2O + MoO2-molybdopterin cofactor  (intracellular)
   Genes: MetaCyc_GHUI_1512_MONOMER

66. MNXR9544_i, EC 4.1.99.18
   diphosphate(3-) + precursor Z <-> GTP  (intracellular)
   Genes: MetaCyc_GHUI_942_MONOMER

67. MNXR21397_i, EC 6.3.1.-
   H(+) + diphosphate(3-) + N-acetylmuramoyl-L-alanyl-D-isoglutaminyl-N-(β-D-asparaginyl)-L-lysyl-D-alanyl-D-alanine-diphosphoundecaprenyl-N-acetylglucosamine + AMP <-> N-acetylmuramoyl-L-alanyl-D-isoglutaminyl-N-(β-D-asparatyl)-L-lysyl-D-alanyl-D-alanine-diphosphoundecaprenyl-N-acetylglucosamine + NH4(+) + ATP  (intracellular)
   Genes: MetaCyc_GHUI_307_MONOMER

68. MNXR24226_i
   H(+) + NH4(+) <-> NH4(+)  (intracellular)

69. MNXR20805_i
   4 H2O + 4-aminobenzoate <-> H(+) + NH4(+) + (-)-3-dehydroquinate  (intracellular)

70. MNXR1241_i
   H(+) + H2O + sulfoethylcysteine <-> H(+) + NH4(+) + pyruvate + coenzyme M  (intracellular)

71. MNXR37090_i, EC 6.3.1.14
   ADP + phosphate + diphthamide in eEF-2 <-> diphthine in eEF-2 + NH4(+) + ATP  (intracellular)

72. MNXR21425_i, EC 2.1.1.98
   H(+) + diphthine in eEF-2 + S-adenosyl-L-homocysteine <-> S-adenosyl-L-methionine + 2-[3-carboxy-3-(dimethylammonio)propyl]-L-histidine in eEF-2  (intracellular)
   Genes: MetaCyc_GHUI_44_MONOMER

73. MNXR21426_i, EC 2.1.1.98
   H(+) + S-adenosyl-L-homocysteine + 2-[3-carboxy-3-(dimethylammonio)propyl]-L-histidine in eEF-2 <-> S-adenosyl-L-methionine + 2-[3-carboxy-3-(methylammonio)propyl]-L-histidine in eEF-2  (intracellular)
   Genes: MetaCyc_GHUI_44_MONOMER

74. MNXR37393_i, EC 2.1.1.98
   H(+) + S-adenosyl-L-homocysteine + 2-[3-carboxy-3-(methylammonio)propyl]-L-histidine in eEF-2 <-> S-adenosyl-L-methionine + 2-(3-carboxy-3-aminopropyl)-L-histidine in eEF-2  (intracellular)
   Genes: MetaCyc_GHUI_44_MONOMER

75. MNXR49457_i
   H(+) + 5'-S-methyl-5'-thioadenosine + 2-(3-carboxy-3-aminopropyl)-L-histidine in eEF-2 <-> S-adenosyl-L-methionine + an L-histidine in eEF-2  (intracellular)

76. MNXR20802_i
   2 S-adenosyl-L-homocysteine + dihydromethanopterin <-> demethylated 7,8-dihydromethanopterin + 2 S-adenosyl-L-methionine  (intracellular)

77. MNXR20790_i
   diphosphate(3-) + demethylated 7,8-dihydromethanopterin <-> 7,8-H2pterin-6-ylmethyl-l-(4-aminophenyl)-1-deoxy-5-[1-α -D- ribofuranosyl triphosphate]-D-ribitol + (R)-2-hydroxyglutarate  (intracellular)

78. MNXR20789_i
   7,8-H2pterin-6-ylmethyl-l-(4-aminophenyl)-1-deoxy-5-[1-α -D- ribofuranosyl 5-phosphate]-D-ribitol + ATP <-> 7,8-H2pterin-6-ylmethyl-l-(4-aminophenyl)-1-deoxy-5-[1-α -D- ribofuranosyl triphosphate]-D-ribitol + AMP  (intracellular)

79. MNXR20781_i, EC 1.97.1.-
   S-adenosyl-L-methionine + an inactive ribonucleoside triphosphate reductase <-> an active ribonucleoside triphosphate reductase + 5'-deoxyadenosine + L-methionine zwitterion  (intracellular)
   Genes: MetaCyc_GHUI_591_MONOMER

80. MNXR49040_i, EC 2.8.1.6
   H(+) + biotin + 2 5'-deoxyadenosine + 2 L-methionine zwitterion + an unsulfurated sulfur acceptor <-> dethiobiotin(1-) + 2 S-adenosyl-L-methionine + S-sulfanyl-[acceptor]  (intracellular)
   Genes: MetaCyc_GHUI_1020_MONOMER or MetaCyc_GHUI_1571_MONOMER

81. MNXR32316_i, EC 2.1.1.152
   H(+) + S-adenosyl-L-homocysteine + acetate + precorrin-6A <-> precorrin-5(8-) + S-adenosyl-L-methionine + H2O  (intracellular)
   Genes: MetaCyc_GHUI_1063_MONOMER

82. MNXR17541_i, EC 2.1.1.-
   H(+) + S-adenosyl-L-homocysteine + cobalt-precorrin-7 <-> S-adenosyl-L-methionine + cobalt-precorrin-6B  (intracellular)
   Genes: MetaCyc_GHUI_599_MONOMER

83. MNXR1262_i
   H(+) + cobalt-precorrin-6A + NADPH <-> cobalt-precorrin-6B + NADP(+)  (intracellular)
   Genes: MetaCyc_GHUI_813_MONOMER

84. MNXR3146_i, EC 1.1.1.86
   H(+) + (S)-2-hydroxy-2-ethyl-3-oxobutanoate + NADPH <-> (2R,3R)-2,3-dihydroxy-3-methylpentanoate + NADP(+)  (intracellular)
   Genes: MetaCyc_GHUI_1524_MONOMER

85. MNXR63181_i, EC 1.1.1.272
   H(+) + 2-oxobutanoate + NADPH <-> 2-hydroxybutyrate + NADP(+)  (intracellular)
   Genes: MetaCyc_GHUI_1440_MONOMER

86. MNXR61445_i, EC 1.1.1.272
   H(+) + a 2-oxocarboxylate + NADPH <-> NADP(+) + a D-2-hydroxyacid  (intracellular)
   Genes: MetaCyc_GHUI_1440_MONOMER

87. hydrogen:NADP+ oxidoreductase (MNXR56780_i), EC 1.12.1.2, 1.12.1.3
   H(+) + NADPH <-> NADP(+) + H2  (intracellular)
   Genes: MetaCyc_GHUI_57_MONOMER

88. MNXR62576_i
   2 H(+) + a reduced hydrogenase 3 <-> an oxidized hydrogenase 3 + H2  (intracellular)
   Genes: MetaCyc_GHUI_57_MONOMER

89. MNXR22038_i
   H(+) + a reduced hydrogenase 3 + CO(2) <-> an oxidized hydrogenase 3 + formate  (intracellular)
   Genes: MetaCyc_GHUI_666_MONOMER

90. glycinamide ribonucleotide transformylase (MNXR2552_i), EC 2.1.2.-
   H(+) + N(2)-formyl-N(1)-(5-phospho-D-ribosyl)glycinamide(2-) + ADP + phosphate <-> ATP + formate + N(1)-(5-phospho-D-ribosyl)glycinamide(1-)  (intracellular)
   Genes: MetaCyc_GHUI_371_MONOMER

91. MNXR57577_i, EC 4.1.99.17
   3 H(+) + 5'-deoxyadenosine + formate + L-methionine zwitterion + 4-amino-2-methyl-5-phosphonatomethylpyrimidine(2-) + carbon monoxide <-> S-adenosyl-L-methionine + 5-amino-1-(5-phosphonato-D-ribosyl)imidazol-3-ium  (intracellular)
   Genes: MetaCyc_GHUI_126_MONOMER

92. MNXR37815_i, EC 2.1.1.151
   H(+) + S-adenosyl-L-homocysteine + cobalt-precorrin-3 <-> S-adenosyl-L-methionine + cobalt-precorrin-2  (intracellular)
   Genes: MetaCyc_GHUI_1063_MONOMER

93. MNXR63613_i, EC 4.99.1.3
   4 H(+) + cobalt-precorrin-2 <-> precorrin-2(7-) + Co(2+)  (intracellular)
   Genes: MetaCyc_GHUI_873_MONOMER

94. MNXR6043_i, EC 2.1.1.107
   S-adenosyl-L-homocysteine + precorrin-2(7-) <-> S-adenosyl-L-methionine + precorrin-1(8-)  (intracellular)
   Genes: MetaCyc_GHUI_1568_MONOMER

95. S-adenosyl-L-methionine:uroporphyrinogen-III C-methyltransferase (MNXR5475_i), EC 2.1.1.107
   H(+) + S-adenosyl-L-homocysteine + precorrin-1(8-) <-> S-adenosyl-L-methionine + uroporphyrinogen III(8-)  (intracellular)
   Genes: MetaCyc_GHUI_1007_MONOMER or MetaCyc_GHUI_1542_MONOMER

96. MNXR49698_i, EC 2.1.1.-
   S-adenosyl-L-homocysteine + a methylated methyl acceptor <-> S-adenosyl-L-methionine + a demethylated methyl acceptor  (intracellular)

97. MNXR710_i, EC 2.1.1.163
   H(+) + S-adenosyl-L-homocysteine + menaquinol-8 <-> S-adenosyl-L-methionine + 2-demethylmenaquinol-8  (intracellular)
   Genes: MetaCyc_GHUI_262_MONOMER

98. MNXR37817_i, EC 2.1.1.133
   S-adenosyl-L-homocysteine + cobalt-precorrin-5A <-> S-adenosyl-L-methionine + cobalt-precorrin-4  (intracellular)
   Genes: MetaCyc_GHUI_1568_MONOMER

99. MNXR37816_i, EC 2.1.1.131
   H(+) + S-adenosyl-L-methionine + cobalt-precorrin-3 <-> S-adenosyl-L-homocysteine + cobalt-precorrin-4  (intracellular)
   Genes: MetaCyc_GHUI_1219_MONOMER

100. MNXR9218_i, EC 2.1.1.195
   2 H(+) + S-adenosyl-L-homocysteine + cobalt-precorrin-6A <-> S-adenosyl-L-methionine + cobalt-precorrin-5B  (intracellular)
   Genes: MetaCyc_GHUI_1291_MONOMER

101. MNXR9226_i, EC 3.7.1.12
   H2O + cobalt-precorrin-5A <-> H(+) + cobalt-precorrin-5B + acetaldehyde  (intracellular)
   Genes: MetaCyc_GHUI_827_MONOMER

102. R02961 (MNXR19359_i), EC 2.1.1.72
   H(+) + DNA-6-Methyl-Amino-Purines + S-adenosyl-L-homocysteine <-> DNA-Adenines + S-adenosyl-L-methionine  (intracellular)
   Genes: MetaCyc_GHUI_788_MONOMER

103. MNXR19361_i, EC 2.1.1.77
   H(+) + S-adenosyl-L-homocysteine + a protein L-β-isoaspartate α-methyl ester <-> S-adenosyl-L-methionine + a [protein]-L-β-isoaspartate  (intracellular)
   Genes: MetaCyc_GHUI_758_MONOMER

104. MNXR36765_i, EC 2.1.1.131
   2 H(+) + precorrin-4(8-) + S-adenosyl-L-homocysteine <-> S-adenosyl-L-methionine + precorrin-3B  (intracellular)
   Genes: MetaCyc_GHUI_1219_MONOMER

105. MNXR4115_i, EC 2.1.1.130
   H(+) + precorrin-3A(7-) + S-adenosyl-L-homocysteine <-> S-adenosyl-L-methionine + precorrin-2(7-)  (intracellular)
   Genes: MetaCyc_GHUI_1063_MONOMER

106. MNXR61936_i, EC 1.3.1.76
   2 H(+) + NADH(2-) + sirohydrochlorin <-> H(+) + precorrin-2(7-) + NAD(+)  (intracellular)
   Genes: MetaCyc_GHUI_1007_MONOMER

107. MNXR5286_i, EC 2.1.1.107
   H(+) + 2 S-adenosyl-L-homocysteine + precorrin-2(7-) <-> 2 S-adenosyl-L-methionine + uroporphyrinogen III(8-)  (intracellular)
   Genes: MetaCyc_GHUI_1542_MONOMER

108. RXN-13826
   precorrin-7: C44H52N4O14 + S-adenosyl-L-methionine <-> precorrin-8X(7-) + S-adenosyl-L-homocysteine + 2 H(+)  (intracellular)
   Genes: MetaCyc_GHUI_905_MONOMER

109. RXN-13824
   precorrin-6B + S-adenosyl-L-methionine <-> precorrin-7: C44H52N4O14 + S-adenosyl-L-homocysteine + CO(2) + 3 H(+)  (intracellular)
   Genes: MetaCyc_GHUI_905_MONOMER

110. MNXR62590_i
   H(+) + N2-dimethylguanine10 in tRNA + S-adenosyl-L-homocysteine <-> S-adenosyl-L-methionine + an N2-methylguanine10 in tRNA  (intracellular)
   Genes: MetaCyc_GHUI_851_MONOMER

111. MNXR57538_i, EC 2.1.1.214
   H(+) + S-adenosyl-L-homocysteine + an N2-methylguanine10 in tRNA <-> S-adenosyl-L-methionine + a guanine10 in tRNA  (intracellular)

112. MNXR57535_i, EC 2.1.1.213
   2 H(+) + N2-dimethylguanine10 in tRNA + 2 S-adenosyl-L-homocysteine <-> 2 S-adenosyl-L-methionine + a guanine10 in tRNA  (intracellular)
   Genes: MetaCyc_GHUI_851_MONOMER

113. MNXR61903_i, EC 2.1.1.80
   S-adenosyl-L-methionine + peptidyl-glutamate <-> a protein-L-glutamate--O5-methyl-ester + S-adenosyl-L-homocysteine  (intracellular)
   Genes: MetaCyc_GHUI_1147_MONOMER

114. MNXR62022_i, EC 3.1.1.61
   methanol + peptidyl-glutamate <-> a protein-L-glutamate--O5-methyl-ester + H2O  (intracellular)
   Genes: MetaCyc_GHUI_654_MONOMER

115. MNXR55114_i, EC 2.4.2.-
   H(+) + 5-phosphoribosyl diphosphate + 4-aminobenzoate <-> diphosphate(3-) + CO(2) + 4-(β-D-ribofuranosyl)aminobenzene-5'-phosphate  (intracellular)
   Genes: MetaCyc_GHUI_1438_MONOMER

116. MNXR55232_i
   2-Amino-4-hydroxy-6-hydroxymethyl-7,8-dihydropteridine diphosphate + 4-(β-D-ribofuranosyl)aminobenzene-5'-phosphate <-> 2 H(+) + diphosphate(3-) + 7,8-H2pterin-6-yl-methyl-4-(β-D-ribofuranosyl)aminobenzene 5'-phosphate  (intracellular)
   Genes: MetaCyc_GHUI_1232_MONOMER

117. MNXR20786_i
   2 H(+) + 7,8-H2pterin-6-yl-methyl-4-(β-D-ribofuranosyl)aminobenzene 5'-phosphate <-> 7,8-H2pterin-6-ylmethyl-l-(4-aminophenyl)-1-deoxy-D-ribitol 5'-phosphate  (intracellular)

118. MNXR20787_i
   7,8-H2pterin-6-ylmethyl-l-(4-aminophenyl)-1-deoxy-D-ribitol 5'-phosphate + H2O <-> 7,8-H2pterin-6-ylmethyl-l-(4-aminophenyl)-1-deoxy-D-ribitol + phosphate  (intracellular)

119. MNXR62123_i, EC 2.4.2.-
   7,8-H2pterin-6-ylmethyl-l-(4-aminophenyl)-1-deoxy-D-ribitol + 5-phosphoribosyl diphosphate <-> 7,8-H2pterin-6-ylmethyl-l-(4-aminophenyl)-1-deoxy-5-[1-α -D- ribofuranosyl 5-phosphate]-D-ribitol + diphosphate(3-)  (intracellular)

120. MNXR62135_i, EC 2.9.1.2
   selenophosphate + O-phospho-L-seryl-tRNA(Sec) <-> diphosphate(3-) + H2O + L-selenocysteinyl-tRNA(Sec)  (intracellular)
   Genes: MetaCyc_GHUI_224_MONOMER

121. MNXR20784_i, EC 6.3.4.5
   H(+) + canavaninosuccinate + diphosphate(3-) + AMP <-> O-ureidohomoserine + ATP + L-aspartate(1-)  (intracellular)
   Genes: MetaCyc_GHUI_1335_MONOMER

122. L-aspartate:NADP+ oxidoreductase (deaminating) (MNXR8594_i), EC 1.4.1.21
   H2O + L-aspartate(1-) + NADP(+) <-> H(+) + NH4(+) + oxaloacetate + NADPH  (intracellular)
   Genes: MetaCyc_GHUI_63_MONOMER

123. MNXR37222_i, EC 2.5.1.61
   4 H(+) + H2O + 4 porphobilinogen(1-) <-> 4 H(+) + 4 NH4(+) + hydroxymethylbilane  (intracellular)
   Genes: MetaCyc_GHUI_784_MONOMER

124. MNXR32575_i, EC 4.2.1.75
   H2O + uroporphyrinogen III(8-) <-> hydroxymethylbilane  (intracellular)
   Genes: MetaCyc_GHUI_1539_MONOMER

125. MNXR55300_i, EC 3.5.4.-
   H(+) + H2O + 2,5-diamino-6-(5-phospho-D-ribitylamino)pyrimidin-4(3H)-one <-> 5-amino-6-(5-phospho-D-ribitylamino)uracil + NH4(+)  (intracellular)

126. R07641 (MNXR1067_i), EC 6.3.4.16, 6.3.5.5
   2 H(+) + carbamoyl phosphate(2-) + 2 ADP + phosphate <-> NH4(+) + 2 ATP + bicarbonate  (intracellular)
   Genes: MetaCyc_GHUI_6_MONOMER or MetaCyc_GHUI_648_MONOMER

127. MNXR6776_i, EC 4.1.1.31
   oxaloacetate + phosphate <-> bicarbonate + phosphoenolpyruvate  (intracellular)

128. pyridoxal 5'-phosphate synthase (glutamine hydrolyzing) (MNXR57584_i), EC 4.3.3.6
   H(+) + pyridoxal 5'-phosphate + 4 H2O + phosphate <-> NH4(+) + D-glyceraldehyde 3-phosphate + D-ribose 5-phosphate  (intracellular)
   Genes: MetaCyc_GHUI_634_MONOMER

129. pyridoxal 5'-phosphate synthase (glutamine hydrolyzing) (MNXR59040_i), EC 4.3.3.6
   H(+) + pyridoxal 5'-phosphate + 3 H2O + L-glutamate + phosphate <-> L-glutamine zwitterion + D-glyceraldehyde 3-phosphate + D-ribose 5-phosphate  (intracellular)
   Genes: MetaCyc_GHUI_634_MONOMER

130. MNXR63001_i
   L-glutamate + N-acetylglutaminylglutamine amide <-> L-glutamine zwitterion + N-acetylglutaminylglutamine  (intracellular)
   Genes: MetaCyc_GHUI_180_MONOMER or MetaCyc_GHUI_741_MONOMER

131. MNXR61902_i, EC 3.5.1.44
   H2O + a [protein]-L-glutamine <-> NH4(+) + peptidyl-glutamate  (intracellular)
   Genes: MetaCyc_GHUI_652_MONOMER or MetaCyc_GHUI_654_MONOMER

132. MNXR20777_i, EC 6.5.1.4
   diphosphate(3-) + Cyclic-Phosphate-Terminated-RNAs + AMP <-> 3-Prime-Phosphate-Terminated-RNAs + ATP  (intracellular)
   Genes: MetaCyc_GHUI_1289_MONOMER

133. MNXR14612_i, EC 2.7.7.48, 2.7.7.6
   diphosphate(3-) + RNA <-> RNA + ribonucleoside triphosphate  (intracellular)
   Genes: MetaCyc_GHUI_492_MONOMER or MetaCyc_GHUI_494_MONOMER or MetaCyc_GHUI_582_MONOMER or MetaCyc_GHUI_900_MONOMER or MetaCyc_GHUI_1303_MONOMER or MetaCyc_GHUI_1305_MONOMER or MetaCyc_GHUI_1306_MONOMER or MetaCyc_GHUI_1423_MONOMER or MetaCyc_GHUI_823_MONOMER or MetaCyc_GHUI_899_MONOMER